lane122s000600_bin.5.s (franciscozorrilla/soil_auxo): Glutathione metabolism
Organism: an organism or community that the file does not name
3 reactions and 1 gene.
The model file names no subsystems; reactions are grouped by the subsystem or pathway that their identifiers have in BiGG, VMH, KEGG or MetaCyc, so a group may be only a fragment of its pathway.

reaction | equation | compartment | EC | gene rule | PMID
GTHPe: Glutathione peroxidase | 2 Reduced glutathione + Hydrogen peroxide → Oxidized glutathione + 2 H2O | extracellular space | 1.11.1.9 | NODE_535_length_1942_cov_1_640214_2 | -
GTHPi: Glutathione peridoxase | 2 Reduced glutathione + Hydrogen peroxide → Oxidized glutathione + 2 H2O | cytosol | 1.11.1.9 | NODE_535_length_1942_cov_1_640214_2 | -
OPAH: 5-Oxoproline amidohydrolase (ATP-hydrolysing) (ir) | 5-Oxoproline + ATP + 2 H2O → ADP + L-Glutamate + H+ + Phosphate | cytosol | 3.5.2.9 | - | -